flavin biosynthesis II (archaea) in Edwardsiella ictaluri
Subsystem of Edwardsiella_ictaluri_Metacyc (JunGeng/Microbiota-D3), a genome-scale metabolic model of Edwardsiella ictaluri. It holds 5 reactions and 5 genes.

reaction | equation | compartment | EC | gene rule | PMID
FADSYN-RXN: FAD synthetase;FMN adenylyltransferase | ATP + FMN + H+ => FAD + diphosphate | system | 2.7.7.2 | ribF [WP_015870093.1] | -
DIOHBUTANONEPSYN-RXN: 3,4-dihydroxy-2-butanone-4-phosphate synthase;3,4-dihydroxy-2-butanone 4-phosphate synthase;3,4 dihydroxy-2-butanone-4-phosphate synthase | D-ribulose 5-phosphate => 1-deoxy-L-glycero-tetrulose 4-phosphate + formate + H+ | system | 4.1.99.12 | ribB [WP_015869977.1] | -
LUMAZINESYN-RXN: 6,7-dimethyl-8-ribityllumazine synthase | 5-amino-6-(D-ribitylamino)uracil + 1-deoxy-L-glycero-tetrulose 4-phosphate => 6,7-dimethyl-8-(1-D-ribityl)lumazine + H+ + phosphate + 2 H2O | system | 2.5.1.78 | ribH [WP_015870450.1] | -
RIBOFLAVIN-SYN-RXN: riboflavine synthetase;riboflavin synthase;riboflaving synthase | 2 6,7-dimethyl-8-(1-D-ribityl)lumazine + H+ => 5-amino-6-(D-ribitylamino)uracil + riboflavin | system | 2.5.1.9 | DB741_RS07905 [WP_015871058.1] | -
RIBOPHOSPHAT-RXN: 5-amino-6-(5-phospho-D-ribitylamino)uracil phosphatase | 5-amino-6-(5-phospho-D-ribitylamino)uracil + H2O => 5-amino-6-(D-ribitylamino)uracil + phosphate | system | 3.1.3.104 | yigB [WP_015869591.1] | -